Keratan sulfate degradation in Homo sapiens
Subsystem of model_modified (SysBioChalmers/EnzymeConstrained_humanModels), a genome-scale metabolic model of Homo sapiens. It holds 76 reactions and 13 genes.

- H2O + keratan sulfate I -> 6-deoxy-L-galactose + keratan sulfate I, degradation product 1 in the extracellular. HMR_7373 (EC 3.2.1.51), encoded by FUCA2 or FUCA1.
- H2O + keratan sulfate I -> 6-deoxy-L-galactose + keratan sulfate I, degradation product 1 in the lysosome. HMR_7375 (EC 3.2.1.51), encoded by FUCA2 or FUCA1.
- H2O + keratan sulfate I, degradation product 1 -> L-asparagine + keratan sulfate I, degradation product 2 in the lysosome. HMR_7376 (EC 3.5.1.26), encoded by AGA.
- H2O + keratan sulfate I, degradation product 2 -> keratan sulfate I, degradation product 3 + N-acetylglucosamine in the lysosome. HMR_7377 (EC 3.2.1.96), encoded by ENGASE.
- H2O + keratan sulfate I, degradation product 3 -> keratan sulfate I, degradation product 4 + N-acetylneuraminate in the lysosome. HMR_7378 (EC 3.1.6.4, 3.2.1.18, 3.2.1.23, 3.4.16.5), encoded by CTSA or GALNS or GLB1 or NEU1.
- H2O + keratan sulfate I, degradation product 4 -> keratan sulfate I, degradation product 5 + sulfate in the lysosome. HMR_7379 (EC 3.1.6.4, 3.2.1.18, 3.2.1.23, 3.4.16.5), encoded by CTSA or GALNS or GLB1 or NEU1.
- 2 H2O + keratan sulfate I, degradation product 5 -> 2 galactose + keratan sulfate I, degradation product 6 in the lysosome. HMR_7380 (EC 3.1.6.4, 3.2.1.18, 3.2.1.23, 3.4.16.5), encoded by CTSA or GALNS or GLB1 or NEU1.
- H2O + keratan sulfate I, degradation product 6 -> keratan sulfate I, degradation product 7 + sulfate in the lysosome. HMR_7381 (EC 3.1.6.14), encoded by GNS.
- 2 H2O + keratan sulfate I, degradation product 7 -> keratan sulfate I, degradation product 8 + 2 N-acetylglucosamine in the lysosome. HMR_7383 (EC 3.2.1.52), encoded by HEXB or HEXD or HEXA.
- H2O + keratan sulfate I, degradation product 8 -> galactose + keratan sulfate I, degradation product 9 in the lysosome. HMR_7384 (EC 3.1.6.4, 3.2.1.18, 3.2.1.23, 3.4.16.5), encoded by CTSA or GALNS or GLB1 or NEU1.
- H2O + keratan sulfate I, degradation product 9 -> keratan sulfate I, degradation product 10 + sulfate in the lysosome. HMR_7385 (EC 3.1.6.14), encoded by GNS.
- H2O + keratan sulfate I, degradation product 10 -> keratan sulfate I, degradation product 11 + N-acetylglucosamine in the lysosome. HMR_7386 (EC 3.2.1.52), encoded by HEXB or HEXD or HEXA.
- H2O + keratan sulfate I, degradation product 11 -> galactose + keratan sulfate I, degradation product 12 in the lysosome. HMR_7388 (EC 3.1.6.4, 3.2.1.18, 3.2.1.23, 3.4.16.5), encoded by CTSA or GALNS or GLB1 or NEU1.
- H2O + keratan sulfate I, degradation product 12 -> keratan sulfate I, degradation product 13 + sulfate in the lysosome. HMR_7389 (EC 3.1.6.14), encoded by GNS.
- H2O + keratan sulfate I, degradation product 13 -> keratan sulfate I, degradation product 14 + N-acetylglucosamine in the lysosome. HMR_7390 (EC 3.2.1.52), encoded by HEXB or HEXD or HEXA.
- H2O + keratan sulfate I, degradation product 14 -> galactose + keratan sulfate I, degradation product 15 in the lysosome. HMR_7392 (EC 3.1.6.4, 3.2.1.18, 3.2.1.23, 3.4.16.5), encoded by CTSA or GALNS or GLB1 or NEU1.
- H2O + keratan sulfate I, degradation product 15 -> keratan sulfate I, degradation product 16 + sulfate in the lysosome. HMR_7393 (EC 3.1.6.14), encoded by GNS.
- H2O + keratan sulfate I, degradation product 16 -> keratan sulfate I, degradation product 17 + N-acetylglucosamine in the lysosome. HMR_7394 (EC 3.2.1.52), encoded by HEXB or HEXD or HEXA.
- H2O + keratan sulfate I, degradation product 17 -> galactose + keratan sulfate I, degradation product 18 in the lysosome. HMR_7396 (EC 3.1.6.4, 3.2.1.18, 3.2.1.23, 3.4.16.5), encoded by CTSA or GALNS or GLB1 or NEU1.
- H2O + keratan sulfate I, degradation product 18 -> keratan sulfate I, degradation product 19 + sulfate in the lysosome. HMR_7397 (EC 3.1.6.14), encoded by GNS.
- H2O + keratan sulfate I, degradation product 19 -> keratan sulfate I, degradation product 20 + N-acetylglucosamine in the lysosome. HMR_7399 (EC 3.2.1.52), encoded by HEXB or HEXD or HEXA.
- H2O + keratan sulfate I, degradation product 20 -> galactose + keratan sulfate I, degradation product 21 in the lysosome. HMR_7400 (EC 3.1.6.4, 3.2.1.18, 3.2.1.23, 3.4.16.5), encoded by CTSA or GALNS or GLB1 or NEU1.
- H2O + keratan sulfate I, degradation product 21 -> keratan sulfate I, degradation product 22 + sulfate in the lysosome. HMR_7401 (EC 3.1.6.14), encoded by GNS.
- H2O + keratan sulfate I, degradation product 22 -> keratan sulfate I, degradation product 23 + N-acetylglucosamine in the lysosome. HMR_7402 (EC 3.2.1.52), encoded by HEXB or HEXD or HEXA.
- H2O + keratan sulfate I, degradation product 23 -> galactose + keratan sulfate I, degradation product 24 in the lysosome. HMR_7404 (EC 3.1.6.4, 3.2.1.18, 3.2.1.23, 3.4.16.5), encoded by CTSA or GALNS or GLB1 or NEU1.
- H2O + keratan sulfate I, degradation product 24 -> keratan sulfate I, degradation product 25 + sulfate in the lysosome. HMR_7405 (EC 3.1.6.14), encoded by GNS.
- H2O + keratan sulfate I, degradation product 25 -> keratan sulfate I, degradation product 26 + N-acetylglucosamine in the lysosome. HMR_7406 (EC 3.2.1.52), encoded by HEXB or HEXD or HEXA.
- H2O + keratan sulfate I, degradation product 26 -> galactose + keratan sulfate I, degradation product 27 in the lysosome. HMR_7408 (EC 3.1.6.4, 3.2.1.18, 3.2.1.23, 3.4.16.5), encoded by CTSA or GALNS or GLB1 or NEU1.
- H2O + keratan sulfate I, degradation product 27 -> keratan sulfate I, degradation product 28 + sulfate in the lysosome. HMR_7409 (EC 3.1.6.14), encoded by GNS.
- H2O + keratan sulfate I, degradation product 28 -> keratan sulfate I, degradation product 29 + N-acetylglucosamine in the lysosome. HMR_7410 (EC 3.2.1.52), encoded by HEXB or HEXD or HEXA.
- H2O + keratan sulfate I, degradation product 29 -> galactose + keratan sulfate I, degradation product 30 in the lysosome. HMR_7412 (EC 3.1.6.4, 3.2.1.18, 3.2.1.23, 3.4.16.5), encoded by CTSA or GALNS or GLB1 or NEU1.
- H2O + keratan sulfate I, degradation product 30 -> keratan sulfate I, degradation product 31 + sulfate in the lysosome. HMR_7413 (EC 3.1.6.14), encoded by GNS.
- H2O + keratan sulfate I, degradation product 31 -> keratan sulfate I, degradation product 32 + N-acetylglucosamine in the lysosome. HMR_7414 (EC 3.2.1.52), encoded by HEXB or HEXD or HEXA.
- H2O + keratan sulfate I, degradation product 32 -> galactose + keratan sulfate I, degradation product 33 in the lysosome. HMR_7416 (EC 3.1.6.4, 3.2.1.18, 3.2.1.23, 3.4.16.5), encoded by CTSA or GALNS or GLB1 or NEU1.
- H2O + keratan sulfate I, degradation product 33 -> keratan sulfate I, degradation product 34 + sulfate in the lysosome. HMR_7417 (EC 3.1.6.14), encoded by GNS.
- H2O + keratan sulfate I, degradation product 34 -> keratan sulfate I, degradation product 35 + N-acetylglucosamine in the lysosome. HMR_7419 (EC 3.2.1.52), encoded by HEXB or HEXD or HEXA.
- H2O + keratan sulfate I, degradation product 35 -> galactose + keratan sulfate I, degradation product 36 in the lysosome. HMR_7420 (EC 3.1.6.4, 3.2.1.18, 3.2.1.23, 3.4.16.5), encoded by CTSA or GALNS or GLB1 or NEU1.
- H2O + keratan sulfate I, degradation product 36 -> keratan sulfate I, degradation product 37 + sulfate in the lysosome. HMR_7421 (EC 3.1.6.14), encoded by GNS.
- H2O + keratan sulfate I, degradation product 37 -> keratan sulfate I, degradation product 38 + N-acetylglucosamine in the lysosome. HMR_7422 (EC 3.2.1.52), encoded by HEXB or HEXD or HEXA.
- H2O + keratan sulfate I, degradation product 38 -> galactose + keratan sulfate I, degradation product 39 in the lysosome. HMR_7424 (EC 3.1.6.4, 3.2.1.18, 3.2.1.23, 3.4.16.5), encoded by CTSA or GALNS or GLB1 or NEU1.
- H2O + keratan sulfate I, degradation product 39 -> keratan sulfate I, degradation product 40 + N-acetylglucosamine in the lysosome. HMR_7425 (EC 3.2.1.52), encoded by HEXB or HEXD or HEXA.
- H2O + keratan sulfate I, degradation product 40 -> galactose + keratan sulfate I, degradation product 41 in the lysosome. HMR_7426 (EC 3.1.6.4, 3.2.1.18, 3.2.1.23, 3.4.16.5), encoded by CTSA or GALNS or GLB1 or NEU1.
- H2O + keratan sulfate I, degradation product 41 -> (alpha-D-mannosyl)2-beta-D-mannosyl-N-acetylglucosamine + N-acetylglucosamine in the lysosome. HMR_7427 (EC 3.2.1.52), encoded by HEXB or HEXD or HEXA.
- 2 H2O + keratan sulfate I, degradation product 36 -> keratan sulfate I, degradation product 38 + N-acetylglucosamine + sulfate in the lysosome. HMR_7423 (EC 3.2.1.52), encoded by HEXB or HEXD or HEXA.
- 2 H2O + keratan sulfate I, degradation product 33 -> keratan sulfate I, degradation product 35 + N-acetylglucosamine + sulfate in the lysosome. HMR_7418 (EC 3.2.1.52), encoded by HEXB or HEXD or HEXA.
- 2 H2O + keratan sulfate I, degradation product 30 -> keratan sulfate I, degradation product 32 + N-acetylglucosamine + sulfate in the lysosome. HMR_7415 (EC 3.2.1.52), encoded by HEXB or HEXD or HEXA.
- 2 H2O + keratan sulfate I, degradation product 27 -> keratan sulfate I, degradation product 29 + N-acetylglucosamine + sulfate in the lysosome. HMR_7411 (EC 3.2.1.52), encoded by HEXB or HEXD or HEXA.
- 2 H2O + keratan sulfate I, degradation product 24 -> keratan sulfate I, degradation product 26 + N-acetylglucosamine + sulfate in the lysosome. HMR_7407 (EC 3.2.1.52), encoded by HEXB or HEXD or HEXA.
- 2 H2O + keratan sulfate I, degradation product 21 -> keratan sulfate I, degradation product 23 + N-acetylglucosamine + sulfate in the lysosome. HMR_7403 (EC 3.2.1.52), encoded by HEXB or HEXD or HEXA.
- 2 H2O + keratan sulfate I, degradation product 18 -> keratan sulfate I, degradation product 20 + N-acetylglucosamine + sulfate in the lysosome. HMR_7398 (EC 3.2.1.52), encoded by HEXB or HEXD or HEXA.
- 2 H2O + keratan sulfate I, degradation product 15 -> keratan sulfate I, degradation product 17 + N-acetylglucosamine + sulfate in the lysosome. HMR_7395 (EC 3.2.1.52), encoded by HEXB or HEXD or HEXA.
- 2 H2O + keratan sulfate I, degradation product 12 -> keratan sulfate I, degradation product 14 + N-acetylglucosamine + sulfate in the lysosome. HMR_7391 (EC 3.2.1.52), encoded by HEXB or HEXD or HEXA.
- 2 H2O + keratan sulfate I, degradation product 9 -> keratan sulfate I, degradation product 11 + N-acetylglucosamine + sulfate in the lysosome. HMR_7387 (EC 3.2.1.52), encoded by HEXB or HEXD or HEXA.
- 3 H2O + keratan sulfate I, degradation product 6 -> keratan sulfate I, degradation product 8 + 2 N-acetylglucosamine + sulfate in the lysosome. HMR_7382 (EC 3.2.1.52), encoded by HEXB or HEXD or HEXA.
- H2O + keratan sulfate II (core 2-linked) -> keratan sulfate II (core 2-linked), degradation product 1 + N-acetylneuraminate in the lysosome. HMR_7455 (EC 3.1.6.4, 3.2.1.18, 3.2.1.23, 3.4.16.5), encoded by CTSA or GALNS or GLB1 or NEU1.
- H2O + keratan sulfate II (core 2-linked), degradation product 1 -> keratan sulfate II (core 2-linked), degradation product 2 + sulfate in the lysosome. HMR_7456 (EC 3.1.6.4, 3.2.1.18, 3.2.1.23, 3.4.16.5), encoded by CTSA or GALNS or GLB1 or NEU1.
- 2 H2O + keratan sulfate II (core 2-linked), degradation product 2 -> 2 galactose + keratan sulfate II (core 2-linked), degradation product 3 in the lysosome. HMR_7457 (EC 3.1.6.4, 3.2.1.18, 3.2.1.23, 3.4.16.5), encoded by CTSA or GALNS or GLB1 or NEU1.
- H2O + keratan sulfate II (core 2-linked), degradation product 3 -> keratan sulfate II (core 2-linked), degradation product 4 + sulfate in the lysosome. HMR_7458 (EC 3.1.6.14), encoded by GNS.
- H2O + keratan sulfate II (core 2-linked), degradation product 4 -> keratan sulfate II (core 2-linked), degradation product 5 + N-acetylglucosamine in the lysosome. HMR_7460 (EC 3.2.1.52), encoded by HEXB or HEXD or HEXA.
- H2O + keratan sulfate II (core 2-linked), degradation product 5 -> galactose + keratan sulfate II (core 2-linked), degradation product 6 in the lysosome. HMR_7461 (EC 3.1.6.4, 3.2.1.18, 3.2.1.23, 3.4.16.5), encoded by CTSA or GALNS or GLB1 or NEU1.
- 2 H2O + keratan sulfate II (core 2-linked), degradation product 6 -> keratan sulfate II (core 2-linked), degradation product 8 + N-acetylglucosamine + sulfate in the lysosome. HMR_7462 (EC 3.2.1.52), encoded by HEXB or HEXD or HEXA.
- H2O + keratan sulfate II (core 2-linked), degradation product 8 -> galactose + keratan sulfate II (core 2-linked), degradation product 9 in the lysosome. HMR_7465 (EC 3.1.6.4, 3.2.1.18, 3.2.1.23, 3.4.16.5), encoded by CTSA or GALNS or GLB1 or NEU1.
- H2O + keratan sulfate II (core 2-linked), degradation product 9 -> F1alpha + N-acetylglucosamine in the lysosome. HMR_7466 (EC 3.2.1.52), encoded by HEXB or HEXD or HEXA.
- F1alpha + H2O -> core 6 + galactose in the lysosome. HMR_7467 (EC 3.1.6.4, 3.2.1.18, 3.2.1.23, 3.4.16.5), encoded by CTSA or GALNS or GLB1 or NEU1.
- core 6 + H2O -> N-acetylglucosamine + Tn-antigen in the lysosome. HMR_7468, no gene assigned.
- Tn-antigen + UDP -> L-serine + UDP-N-acetyl-D-galactosamine in the lysosome. Alpha-N-Acetylgalactosaminidase (EC 3.2.1.49), encoded by NAGA.
- H+ + Tn-antigen + UDP -> UDP-N-acetyl-D-galactosamine + Protein-Linked Serine Or Threonine Residue (O-Glycosylation Site) in the lysosome. N-Acetylgalactosaminidase, Alpha- (EC 3.2.1.49), encoded by NAGA. PMID 2174888, 2551294.
- H2O + keratan sulfate II (core 2-linked), degradation product 6 -> keratan sulfate II (core 2-linked), degradation product 7 + sulfate in the lysosome. HMR_7463 (EC 3.1.6.14), encoded by GNS.
- H2O + keratan sulfate II (core 2-linked), degradation product 7 -> keratan sulfate II (core 2-linked), degradation product 8 + N-acetylglucosamine in the lysosome. HMR_7464 (EC 3.2.1.52), encoded by HEXB or HEXD or HEXA.
- 2 H2O + keratan sulfate II (core 2-linked), degradation product 3 -> keratan sulfate II (core 2-linked), degradation product 5 + N-acetylglucosamine + sulfate in the lysosome. HMR_7459 (EC 3.2.1.52), encoded by HEXB or HEXD or HEXA.
- H2O + keratan sulfate II (core 4-linked) -> keratan sulfate II (core 4-linked), degradation product 1 + N-acetylneuraminate in the lysosome. HMR_7484 (EC 3.1.6.4, 3.2.1.18, 3.2.1.23, 3.4.16.5), encoded by CTSA or GALNS or GLB1 or NEU1.
- H2O + keratan sulfate II (core 4-linked), degradation product 1 -> keratan sulfate II (core 4-linked), degradation product 2 + sulfate in the lysosome. HMR_7485 (EC 3.1.6.4, 3.2.1.18, 3.2.1.23, 3.4.16.5), encoded by CTSA or GALNS or GLB1 or NEU1.
- 2 H2O + keratan sulfate II (core 4-linked), degradation product 2 -> 2 galactose + keratan sulfate II (core 4-linked), degradation product 3 in the lysosome. HMR_7486 (EC 3.1.6.4, 3.2.1.18, 3.2.1.23, 3.4.16.5), encoded by CTSA or GALNS or GLB1 or NEU1.
- H2O + keratan sulfate II (core 4-linked), degradation product 3 -> keratan sulfate II (core 4-linked), degradation product 4 + sulfate in the lysosome. HMR_7487 (EC 3.1.6.14), encoded by GNS.
- 2 H2O + keratan sulfate II (core 4-linked), degradation product 4 -> keratan sulfate II (core 2-linked), degradation product 5 + 2 N-acetylglucosamine in the lysosome. HMR_7489 (EC 3.2.1.52), encoded by HEXB or HEXD or HEXA.
- 3 H2O + keratan sulfate II (core 4-linked), degradation product 3 -> keratan sulfate II (core 2-linked), degradation product 5 + 2 N-acetylglucosamine + sulfate in the lysosome. HMR_7488 (EC 3.2.1.52), encoded by HEXB or HEXD or HEXA.

Genes: FUCA2, FUCA1, AGA, ENGASE, CTSA, GALNS, GLB1, NEU1, GNS, HEXB, HEXD, HEXA, NAGA